Model Exported from COBRA Toolbox (emilpaulitz/PCM): Plastoquinone biosynthesis
Organism: Arabidopsis thaliana
5 reactions and 10 genes.

- alpha-Ketoglutarate, 2-Oxoglutarate + H+, proton + L-Tyrosine <=> Glutamate + 3-(4-Hydroxyphenyl)pyruvate in the chloroplast. L-tyrosine:2-oxoglutarate aminotransferase (EC 2.6.1.1, 2.6.1.9), encoded by ASP5 [AT4G31990] or ASP3 [AT5G11520] or HISN6B [AT1G71920] or HPA1 [AT5G10330] or AAT [AT2G22250]. Rhea 15093, 15094; KEGG R00734; MetaNetX MNXR105000.
- O2, oxygen + 3-(4-Hydroxyphenyl)pyruvate => CO2, carbon dioxide + Homogentisate in the chloroplast. 4-hydroxyphenylpyruvate:oxygen oxidoreductase (hydroxylating,decarboxylating); 1.13.11.27, encoded by PDS1 [AT1G06570]. Rhea 16189, 16190; KEGG R02521; MetaNetX MNXR94843.
- all-trans-Nonaprenyl diphosphate + Homogentisate <=> CO2, carbon dioxide + Diphosphate, Pyrophosphate + 3 H+, proton + 2-Methyl-6-solanyl-1,4-benzoquinol in the chloroplast. all-trans-nonaprenyl-diphosphate:homogentisate nonaprenyltransferase (decarboxylating); 2.5.1.117, encoded by HST [AT3G11945]. KEGG R08782; MetaNetX MNXR196180.
- 3 H+, proton + 5 [PR0101] Isopentenyl_diphosphate + Geranylgeranyl_diphosphate => 5 Diphosphate, Pyrophosphate + all-trans-Nonaprenyl diphosphate in the chloroplast. geranylgeranyl-diphosphate:isopentenyl-diphosphate transtransferase (adding 5 isopentenyl units; 2.5.1.85, encoded by SPS2 [AT1G17050] or SPS1 [AT1G78510]. Rhea 27594, 27595; KEGG R09251; MetaNetX MNXR112686.
- S-Adenosylmethionine + 2-Methyl-6-solanyl-1,4-benzoquinol => Adenosylhomocysteine + H+, proton + Plastoquinol-9 in the chloroplast. S-adenosyl-L-methionine:2-methyl-6-solanyl-1,4-benzoquinol C3-methyltransferase (EC 2.1.1.295), encoded by APG1 [AT3G63410]. KEGG R10709; MetaNetX MNXR196387.

Genes: ASP5, ASP3, HISN6B, HPA1, AAT, SPS2, SPS1, APG1, HST, PDS1